Cofactor and Prosthetic Group Biosynthesis in an organism or community that the file does not name
Subsystem of model (BioSystemsUM/merlinv4_paper), a genome-scale metabolic model of an organism or community that the file does not name. It holds 39 reactions and 105 genes.
The model file names no subsystems; reactions are grouped by the subsystem or pathway that their identifiers have in BiGG, VMH, KEGG or MetaCyc, so a group may be only a fragment of its pathway.

reaction | equation | compartment | EC | gene rule | PMID
GTHS: Gamma-L-Glutamyl-L-cysteine+Glycine+ATPC10H12N5O13P3=>Phosphate+Reducedglutathione+ADPC10H12N5O10P2+H+ | Gamma-L-Glutamyl-L-cysteine_null + Glycine_C2H5NO2 + ATP C10H12N5O13P3_C10H12N5O13P3 → Phosphate_HPO4 + Reduced glutathione_C10H15N3O6S + ADP C10H12N5O10P2_C10H12N5O10P2 + 2 H+_H | 9 | 6.3.2.3 | maker_Scaffold_214-augustus-gene-0.266-mRNA-1 protein AED_0.19 eAED_0.19 QI_0|0.66|0.5|1|1|1|4|0|420 | -
GLUTRR: H++Nicotinamideadeninedinucleotidephosphate-reduced+L-Glutamyl-tRNA(Glu)=>TRNA(Glu)+L-Glutamate1-semialdehyde+Nicotinamideadeninedinucleotidephosphate | H+_H + Nicotinamide adenine dinucleotide phosphate - reduced_C21H26N7O17P3 + L-Glutamyl-tRNA(Glu)_C5H7NO3R → TRNA (Glu)_C15H21N5O10PR + L-Glutamate 1-semialdehyde_null + Nicotinamide adenine dinucleotide phosphate_C21H25N7O17P3 | 9 | 1.2.1.70 | maker_Scaffold_137-augustus-gene-0.65-mRNA-1 protein AED_0.20 eAED_0.20 QI_0|1|0.71|1|1|1|7|0|529 | -
G1SAT: L-Glutamate1-semialdehyde<=>H++5-Amino-4-oxopentanoate | L-Glutamate 1-semialdehyde_null ⇌ H+_H + 5-Amino-4-oxopentanoate_null | 9 | 5.4.3.8 | maker_Scaffold_2123-augustus-gene-0.11-mRNA-1 protein AED_0.13 eAED_0.13 QI_0|1|0.87|1|1|1|8|11|444 | -
PPBNGS: H++5-Amino-4-oxopentanoate=>H2OH2O+Porphobilinogen | H+_H + 2 5-Amino-4-oxopentanoate_null → 2 H2O H2O_H2O + Porphobilinogen_null | 9 | 4.2.1.24 | maker_Scaffold_119-augustus-gene-0.94-mRNA-1 protein AED_0.17 eAED_0.17 QI_0|1|1|1|1|1|8|0|395 | -
UPPDC1: H++UroporphyrinogenIII=>CoproporphyrinogenIII+CO2CO2 | 4 H+_H + Uroporphyrinogen III_null → Coproporphyrinogen III_null + 4 CO2 CO2_CO2 | 9 | 4.1.1.37 | genemark_Scaffold_1120-abinit-gene-0.23-mRNA-1 protein AED_0.17 eAED_0.17 QI_0|0.9|0.81|0.90|1|1|11|24|391 | -
CPPPGO: H++CoproporphyrinogenIII+O2O2=>Hydrogenperoxide+ProtoporphyrinogenIX+CO2CO2 | 2 H+_H + Coproporphyrinogen III_null + 2 O2 O2_O2 → 2 Hydrogen peroxide_H2O2 + Protoporphyrinogen IX_null + 2 CO2 CO2_CO2 | 9 | 1.3.3.3 | maker_Scaffold_1429-augustus-gene-0.17-mRNA-1 protein AED_0.18 eAED_0.18 QI_0|0.88|0.7|0.9|1|1|10|0|332 | -
PPPGO: O2O2+ProtoporphyrinogenIX=>Protoporphyrin+Hydrogenperoxide | 3 O2 O2_O2 + Protoporphyrinogen IX_null → Protoporphyrin_null + 3 Hydrogen peroxide_H2O2 | 9 | 1.3.3.4 | maker_Scaffold_371-augustus-gene-0.142-mRNA-1 protein AED_0.20 eAED_0.20 QI_0|0.66|0.6|0.8|1|1|10|0|512 | -
FCLT: Fe2+mitochondria+Protoporphyrin=>ProtohemeC34H30FeN4O4 | Fe2+ mitochondria_Fe + Protoporphyrin_null → Protoheme C34H30FeN4O4_C34H32FeN4O4 | 9 | 4.99.1.1 | maker_Scaffold_1798-augustus-gene-0.118-mRNA-1 protein AED_0.17 eAED_0.17 QI_0|0.71|0.5|0.75|1|1|8|0|474 | -
SHCHF: Fe2+mitochondria+Sirohydrochlorin=>SirohemeC42H36FeN4O16 | Fe2+ mitochondria_Fe + Sirohydrochlorin_null → Siroheme C42H36FeN4O16_null | 9 | 4.99.1.4 | maker_Scaffold_660-augustus-gene-0.57-mRNA-1 protein AED_0.05 eAED_0.05 QI_0|1|0.33|1|1|0.66|3|0|165 | -
DPCOAK: Dephospho-CoA+ATPC10H12N5O13P3=>H++CoenzymeA+ADPC10H12N5O10P2 | Dephospho-CoA_C21H33N7O13P2S + ATP C10H12N5O13P3_C10H12N5O13P3 → H+_H + Coenzyme A_C21H32N7O16P3S + ADP C10H12N5O10P2_C10H12N5O10P2 | 3 | 2.7.1.24 | genemark_Scaffold_1163-abinit-gene-0.18-mRNA-1 protein AED_0.01 eAED_0.01 QI_0|-1|0|1|-1|1|1|0|222 | -
DHFR: H++Nicotinamideadeninedinucleotidephosphate-reduced+7,8-Dihydrofolate=>Nicotinamideadeninedinucleotidephosphate+5,6,7,8-Tetrahydrofolate | H+_H + Nicotinamide adenine dinucleotide phosphate - reduced_C21H26N7O17P3 + 7,8-Dihydrofolate_C19H19N7O6 → Nicotinamide adenine dinucleotide phosphate_C21H25N7O17P3 + 5,6,7,8-Tetrahydrofolate_C19H21N7O6 | 3 | 1.5.1.3 | maker_Scaffold_2594-augustus-gene-0.16-mRNA-1 protein AED_0.07 eAED_0.07 QI_11|1|1|1|1|1|10|65|507 | -
GTHOr: Oxidizedglutathione+H++Nicotinamideadeninedinucleotidephosphate-reduced=>Nicotinamideadeninedinucleotidephosphate+Reducedglutathione | Oxidized glutathione_C20H28N6O12S2 + H+_H + Nicotinamide adenine dinucleotide phosphate - reduced_C21H26N7O17P3 → Nicotinamide adenine dinucleotide phosphate_C21H25N7O17P3 + 2 Reduced glutathione_C10H15N3O6S | 3 | 1.8.1.7 | maker_Scaffold_371-augustus-gene-0.139-mRNA-1 protein AED_0.13 eAED_0.13 QI_30|1|1|1|0.92|0.92|14|96|556 | -
PPCDC: N-((R)-4-Phosphopantothenoyl)-L-cysteine+H+=>Pantetheine4'-phosphate+CO2CO2 | N-((R)-4-Phosphopantothenoyl)-L-cysteine_C12H19N2O9PS + H+_H → Pantetheine 4'-phosphate_C11H20N2O7PS + CO2 CO2_CO2 | 3 | 4.1.1.36 | maker_Scaffold_55-augustus-gene-0.62-mRNA-1 protein AED_0.30 eAED_0.30 QI_0|0.75|0.4|0.8|0.5|0.6|5|0|207 | -
GTPCI: H2OH2O+GTPC10H12N5O14P3=>H++2-Amino-4-hydroxy-6-(erythro-1,2,3-trihydroxypropyl)dihydropteridinetriphosphate+Formate | H2O H2O_H2O + GTP C10H12N5O14P3_C10H12N5O14P3 → 2 H+_H + 2-Amino-4-hydroxy-6-(erythro-1,2,3-trihydroxypropyl)dihydropteridine triphosphate_C9H11N5O13P3 + Formate_CHO2 | 3 | 3.5.4.16 | augustus_masked_Scaffold_899-abinit-gene-0.23-mRNA-1 protein AED_0.10 eAED_0.32 QI_0|0.33|0|1|1|1|4|0|528 | -
DNTPPA: 2-Amino-4-hydroxy-6-(erythro-1,2,3-trihydroxypropyl)dihydropteridinetriphosphate+H2OH2O=>Diphosphate+Dihydroneopterinmonophosphate | 2-Amino-4-hydroxy-6-(erythro-1,2,3-trihydroxypropyl)dihydropteridine triphosphate_C9H11N5O13P3 + H2O H2O_H2O → Diphosphate_P2HO7 + Dihydroneopterin monophosphate_C9H12N5O7P | 3 | 3.6.1.67 | maker_Scaffold_58-snap-gene-0.59-mRNA-1 protein AED_0.06 eAED_0.07 QI_0|1|0.33|1|0|0.66|3|0|140 | -
DNMPPA: Dihydroneopterinmonophosphate+H2OH2O=>Phosphate+Dihydroneopterin | Dihydroneopterin monophosphate_C9H12N5O7P + H2O H2O_H2O → Phosphate_HPO4 + Dihydroneopterin_C9H13N5O4 | 3 | 3.6.1, 3.6.1.- | maker_Scaffold_58-snap-gene-0.59-mRNA-1 protein AED_0.06 eAED_0.07 QI_0|1|0.33|1|0|0.66|3|0|140 | -
PPGPPDP: Guanosine3',5'-bis(diphosphate)+H2OH2O<=>Diphosphate+GDPC10H12N5O11P2 | Guanosine 3',5'-bis(diphosphate)_C10H11N5O17P4 + H2O H2O_H2O ⇌ Diphosphate_P2HO7 + GDP C10H12N5O11P2_C10H12N5O11P2 | 3 | 3.1.7.2 | genemark_Scaffold_1342-abinit-gene-0.1-mRNA-1 protein AED_0.13 eAED_0.13 QI_0|0.6|0.33|0.66|1|1|6|0|556 | -
PNTK: ATPC10H12N5O13P3+(R)-Pantothenate=>H++D-4'-Phosphopantothenate+ADPC10H12N5O10P2 | ATP C10H12N5O13P3_C10H12N5O13P3 + (R)-Pantothenate_C9H15NO5 → H+_H + D-4'-Phosphopantothenate_C9H14NO8P + ADP C10H12N5O10P2_C10H12N5O10P2 | 3 | 2.7.1.33 | maker_Scaffold_352-augustus-gene-0.100-mRNA-1 protein AED_0.11 eAED_0.11 QI_0|0.75|0.55|0.88|1|1|9|0|388 | -
PPNCL2: L-Cysteine+CTPC9H12N3O14P3+D-4'-Phosphopantothenate=>Diphosphate+N-((R)-4-Phosphopantothenoyl)-L-cysteine+H++CMPC9H12N3O8P | L-Cysteine_C3H7NO2S + CTP C9H12N3O14P3_C9H12N3O14P3 + D-4'-Phosphopantothenate_C9H14NO8P → Diphosphate_P2HO7 + N-((R)-4-Phosphopantothenoyl)-L-cysteine_C12H19N2O9PS + H+_H + CMP C9H12N3O8P_C9H12N3O8P | 3 | 6.3.2.5 | augustus_masked_Scaffold_1048-abinit-gene-0.1-mRNA-1 protein AED_0.51 eAED_0.51 QI_0|0|0|1|1|1|5|0|208 | -
UPP3S: Hydroxymethylbilane=>H2OH2O+UroporphyrinogenIII | Hydroxymethylbilane_null → H2O H2O_H2O + Uroporphyrinogen III_null | 9 | 4.2.1.75 | maker_Scaffold_758-augustus-gene-0.38-mRNA-1 protein AED_0.14 eAED_0.14 QI_0|0.75|0.4|1|1|1|5|0|328 | -
UPP3MT: S-Adenosyl-L-methionine+UroporphyrinogenIII=>Dihydrosirohydrochlorin+H++S-Adenosyl-L-homocysteine | 2 S-Adenosyl-L-methionine_C15H23N6O5S + Uroporphyrinogen III_null → Dihydrosirohydrochlorin_null + 2 H+_H + 2 S-Adenosyl-L-homocysteine_C14H20N6O5S | 9 | 2.1.1.107 | maker_Scaffold_1159-augustus-gene-0.67-mRNA-1 protein AED_0.04 eAED_0.04 QI_0|1|0.5|1|1|1|4|0|343 | -
NNAM: Nicotinamide+H2OH2O=>Nicotinate+Ammonium | Nicotinamide_C6H6N2O + H2O H2O_H2O → Nicotinate_C6H4NO2 + Ammonium_NH4 | 3 | 3.5.1.19 | maker_Scaffold_89-augustus-gene-1.274-mRNA-1 protein AED_0.17 eAED_0.17 QI_0|0.7|0.45|1|0.9|0.90|11|0|446 | -
NADS1: ATPC10H12N5O13P3+Ammonium+Deamino-NAD+=>AMPC10H12N5O7P+Diphosphate+H++Nicotinamideadeninedinucleotide | ATP C10H12N5O13P3_C10H12N5O13P3 + Ammonium_NH4 + Deamino-NAD+_C21H24N6O15P2 → AMP C10H12N5O7P_C10H12N5O7P + Diphosphate_P2HO7 + H+_H + Nicotinamide adenine dinucleotide_C21H26N7O14P2 | 3 | 6.3.5.1, 6.3.1.5 | maker_Scaffold_2063-augustus-gene-0.27-mRNA-1 protein AED_0.20 eAED_0.21 QI_0|0.63|0.55|0.7|0.89|0.9|20|0|658 | -
PYDXS: D-Ribulose5-phosphate+Glyceraldehyde3-phosphate+L-Glutamine=>H++Pyridoxal5'-phosphate+L-Glutamate+H2OH2O+Phosphate | D-Ribulose 5-phosphate_C5H9O8P + Glyceraldehyde 3-phosphate_C3H5O6P + L-Glutamine_C5H10N2O3 → H+_H + Pyridoxal 5'-phosphate_C8H8NO6P + L-Glutamate_C5H8NO4 + 3 H2O H2O_H2O + Phosphate_HPO4 | 3 | 4.3.3.6 | maker_Scaffold_2793-augustus-gene-0.18-mRNA-1 protein AED_0.05 eAED_0.05 QI_8|1|1|1|1|1|7|0|295 | -
GLUTRS: TRNA(Glu)+ATPC10H12N5O13P3+L-Glutamate=>AMPC10H12N5O7P+Diphosphate+L-Glutamyl-tRNA(Glu) | TRNA (Glu)_C15H21N5O10PR + ATP C10H12N5O13P3_C10H12N5O13P3 + L-Glutamate_C5H8NO4 → AMP C10H12N5O7P_C10H12N5O7P + Diphosphate_P2HO7 + L-Glutamyl-tRNA(Glu)_C5H7NO3R | 3 | 6.1.1.17, 6.1.1.24 | genemark_Scaffold_874-abinit-gene-0.9-mRNA-1 protein AED_0.20 eAED_0.20 QI_0|0.75|0.66|0.88|1|1|9|0|545 | -
DHFS: Dihydropteroate+ATPC10H12N5O13P3+L-Glutamate=>H++7,8-Dihydrofolate+Phosphate+ADPC10H12N5O10P2 | Dihydropteroate_C14H13N6O3 + ATP C10H12N5O13P3_C10H12N5O13P3 + L-Glutamate_C5H8NO4 → H+_H + 7,8-Dihydrofolate_C19H19N7O6 + Phosphate_HPO4 + ADP C10H12N5O10P2_C10H12N5O10P2 | 3 | 6.3.2.17, 6.3.2.12 | genemark_Scaffold_89-abinit-gene-0.34-mRNA-1 protein AED_0.06 eAED_0.06 QI_0|0.83|0.57|1|1|1|7|0|544 | -
PYDXPP: Pyridoxal5'-phosphate+H2OH2O=>Pyridoxal+Phosphate | Pyridoxal 5'-phosphate_C8H8NO6P + H2O H2O_H2O → Pyridoxal_C8H9NO3 + Phosphate_HPO4 | 3 | 3.1.3.74 | maker_Scaffold_64-snap-gene-0.303-mRNA-1 protein AED_0.22 eAED_0.22 QI_0|0.83|0.85|1|0.83|0.71|7|0|348 | -
PYDXK: Pyridoxal+ATPC10H12N5O13P3=>H++Pyridoxal5'-phosphate+ADPC10H12N5O10P2 | Pyridoxal_C8H9NO3 + ATP C10H12N5O13P3_C10H12N5O13P3 → H+_H + Pyridoxal 5'-phosphate_C8H8NO6P + ADP C10H12N5O10P2_C10H12N5O10P2 | 3 | 2.7.1.35 | maker_Scaffold_34-snap-gene-0.158-mRNA-1 protein AED_0.21 eAED_0.21 QI_0|1|0.71|1|1|1|7|0|322 | -
ADCS: Chorismate+L-Glutamine=>L-Glutamate+4-amino-4-deoxychorismate | Chorismate_C10H8O6 + L-Glutamine_C5H10N2O3 → L-Glutamate_C5H8NO4 + 4-amino-4-deoxychorismate_C10H10NO5 | 3 | 2.6.1.85 | genemark_Scaffold_552-abinit-gene-0.17-mRNA-1 protein AED_0.12 eAED_0.12 QI_0|0.75|0.4|0.8|1|1|5|0|197 | -
GTPDPK: ATPC10H12N5O13P3+GTPC10H12N5O14P3<=>AMPC10H12N5O7P+Guanosine3'-diphosphate5'-triphosphate | ATP C10H12N5O13P3_C10H12N5O13P3 + GTP C10H12N5O14P3_C10H12N5O14P3 ⇌ AMP C10H12N5O7P_C10H12N5O7P + Guanosine 3'-diphosphate 5'-triphosphate_C10H12N5O20P5 | 3 | 2.7.6.5 | genemark_Scaffold_1342-abinit-gene-0.1-mRNA-1 protein AED_0.13 eAED_0.13 QI_0|0.6|0.33|0.66|1|1|6|0|556 | -
IPDDI: Isopentenyldiphosphate=>Dimethylallyldiphosphate | Isopentenyl diphosphate_C5H9O7P2 → Dimethylallyl diphosphate_C5H9O7P2 | 3 | 5.3.3.2 | maker_Scaffold_294-augustus-gene-0.128-mRNA-1 protein AED_0.09 eAED_0.09 QI_0|0.6|0.5|1|1|1|6|14|298 | -
DMATT: Isopentenyldiphosphate+Dimethylallyldiphosphate=>Diphosphate+Geranyldiphosphate | Isopentenyl diphosphate_C5H9O7P2 + Dimethylallyl diphosphate_C5H9O7P2 → Diphosphate_P2HO7 + Geranyl diphosphate_C10H17O7P2 | 3 | 2.5.1.1 | genemark_Scaffold_1696-abinit-gene-0.4-mRNA-1 protein AED_0.26 eAED_0.26 QI_0|0.66|0.42|0.71|1|1|7|0|352 | -
GRTT: Isopentenyldiphosphate+Geranyldiphosphate=>Farnesyldiphosphate+Diphosphate | Isopentenyl diphosphate_C5H9O7P2 + Geranyl diphosphate_C10H17O7P2 → Farnesyl diphosphate_C15H25O7P2 + Diphosphate_P2HO7 | 3 | 2.5.1.10 | maker_Scaffold_1117-augustus-gene-0.67-mRNA-1 protein AED_0.17 eAED_0.17 QI_0|0.8|0.63|0.81|1|1|11|0|363 | -
PYDXNK: Pyridoxine+ATPC10H12N5O13P3=>H++Pyridoxine5'-phosphate+ADPC10H12N5O10P2 | Pyridoxine_C8H11NO3 + ATP C10H12N5O13P3_C10H12N5O13P3 → H+_H + Pyridoxine 5'-phosphate_C8H10NO6P + ADP C10H12N5O10P2_C10H12N5O10P2 | 3 | 2.7.1.35 | maker_Scaffold_34-snap-gene-0.158-mRNA-1 protein AED_0.21 eAED_0.21 QI_0|1|0.71|1|1|1|7|0|322 | -
PDXPP: H2OH2O+Pyridoxine5'-phosphate=>Pyridoxine+Phosphate | H2O H2O_H2O + Pyridoxine 5'-phosphate_C8H10NO6P → Pyridoxine_C8H11NO3 + Phosphate_HPO4 | 3 | 3.1.3.74 | maker_Scaffold_64-snap-gene-0.303-mRNA-1 protein AED_0.22 eAED_0.22 QI_0|0.83|0.85|1|0.83|0.71|7|0|348 | -
PDX5POi: Pyridoxine5'-phosphate+O2O2=>Hydrogenperoxide+Pyridoxal5'-phosphate | Pyridoxine 5'-phosphate_C8H10NO6P + O2 O2_O2 → Hydrogen peroxide_H2O2 + Pyridoxal 5'-phosphate_C8H8NO6P | 3 | 1.4.3.5 | maker_Scaffold_591-augustus-gene-0.61-mRNA-1 protein AED_0.14 eAED_0.14 QI_0|0.5|0.33|1|0.5|0.66|3|0|164 | -
HYPOE: Pyridoxamine5'-phosphate+H2OH2O=>Pyridoxamine+Phosphate | Pyridoxamine 5'-phosphate_C8H12N2O5P + H2O H2O_H2O → Pyridoxamine_C8H13N2O2 + Phosphate_HPO4 | 3 | 3.1.3.74 | maker_Scaffold_64-snap-gene-0.303-mRNA-1 protein AED_0.22 eAED_0.22 QI_0|0.83|0.85|1|0.83|0.71|7|0|348 | -
PYDAMK: Pyridoxamine+ATPC10H12N5O13P3=>H++Pyridoxamine5'-phosphate+ADPC10H12N5O10P2 | Pyridoxamine_C8H13N2O2 + ATP C10H12N5O13P3_C10H12N5O13P3 → H+_H + Pyridoxamine 5'-phosphate_C8H12N2O5P + ADP C10H12N5O10P2_C10H12N5O10P2 | 3 | 2.7.1.35 | maker_Scaffold_34-snap-gene-0.158-mRNA-1 protein AED_0.21 eAED_0.21 QI_0|1|0.71|1|1|1|7|0|322 | -
PYAM5PO: Pyridoxamine5'-phosphate+H2OH2O+O2O2=>Hydrogenperoxide+Pyridoxal5'-phosphate+Ammonium | Pyridoxamine 5'-phosphate_C8H12N2O5P + H2O H2O_H2O + O2 O2_O2 → Hydrogen peroxide_H2O2 + Pyridoxal 5'-phosphate_C8H8NO6P + Ammonium_NH4 | 3 | 1.4.3.5 | maker_Scaffold_591-augustus-gene-0.61-mRNA-1 protein AED_0.14 eAED_0.14 QI_0|0.5|0.33|1|0.5|0.66|3|0|164 | -

Genes: maker_Scaffold_1798-augustus-gene-0.118-mRNA-1, protein, AED_0.17, eAED_0.17, QI_0|0.71|0.5|0.75|1|1|8|0|474, maker_Scaffold_137-augustus-gene-0.65-mRNA-1, AED_0.20, eAED_0.20, QI_0|1|0.71|1|1|1|7|0|529, genemark_Scaffold_874-abinit-gene-0.9-mRNA-1, QI_0|0.75|0.66|0.88|1|1|9|0|545, maker_Scaffold_1117-augustus-gene-0.67-mRNA-1, QI_0|0.8|0.63|0.81|1|1|11|0|363, maker_Scaffold_214-augustus-gene-0.266-mRNA-1, AED_0.19, eAED_0.19, QI_0|0.66|0.5|1|1|1|4|0|420, maker_Scaffold_2123-augustus-gene-0.11-mRNA-1, AED_0.13, eAED_0.13, QI_0|1|0.87|1|1|1|8|11|444, maker_Scaffold_34-snap-gene-0.158-mRNA-1, AED_0.21, eAED_0.21, QI_0|1|0.71|1|1|1|7|0|322, maker_Scaffold_371-augustus-gene-0.142-mRNA-1, QI_0|0.66|0.6|0.8|1|1|10|0|512, maker_Scaffold_64-snap-gene-0.303-mRNA-1, AED_0.22, eAED_0.22, QI_0|0.83|0.85|1|0.83|0.71|7|0|348, maker_Scaffold_660-augustus-gene-0.57-mRNA-1, AED_0.05, eAED_0.05, QI_0|1|0.33|1|1|0.66|3|0|165, maker_Scaffold_2063-augustus-gene-0.27-mRNA-1, QI_0|0.63|0.55|0.7|0.89|0.9|20|0|658, genemark_Scaffold_1163-abinit-gene-0.18-mRNA-1, AED_0.01, eAED_0.01, QI_0|-1|0|1|-1|1|1|0|222, augustus_masked_Scaffold_1048-abinit-gene-0.1-mRNA-1, AED_0.51, eAED_0.51, QI_0|0|0|1|1|1|5|0|208, maker_Scaffold_58-snap-gene-0.59-mRNA-1, AED_0.06, eAED_0.07, QI_0|1|0.33|1|0|0.66|3|0|140, genemark_Scaffold_1120-abinit-gene-0.23-mRNA-1, QI_0|0.9|0.81|0.90|1|1|11|24|391, augustus_masked_Scaffold_899-abinit-gene-0.23-mRNA-1, AED_0.10, eAED_0.32, QI_0|0.33|0|1|1|1|4|0|528, maker_Scaffold_352-augustus-gene-0.100-mRNA-1, AED_0.11, eAED_0.11, QI_0|0.75|0.55|0.88|1|1|9|0|388, maker_Scaffold_1159-augustus-gene-0.67-mRNA-1, AED_0.04, eAED_0.04, QI_0|1|0.5|1|1|1|4|0|343, maker_Scaffold_758-augustus-gene-0.38-mRNA-1, AED_0.14, eAED_0.14, QI_0|0.75|0.4|1|1|1|5|0|328, maker_Scaffold_119-augustus-gene-0.94-mRNA-1, QI_0|1|1|1|1|1|8|0|395, genemark_Scaffold_1696-abinit-gene-0.4-mRNA-1, AED_0.26, eAED_0.26, QI_0|0.66|0.42|0.71|1|1|7|0|352, genemark_Scaffold_1342-abinit-gene-0.1-mRNA-1, QI_0|0.6|0.33|0.66|1|1|6|0|556, maker_Scaffold_89-augustus-gene-1.274-mRNA-1, QI_0|0.7|0.45|1|0.9|0.90|11|0|446, maker_Scaffold_2793-augustus-gene-0.18-mRNA-1, QI_8|1|1|1|1|1|7|0|295, maker_Scaffold_1429-augustus-gene-0.17-mRNA-1, AED_0.18, eAED_0.18, QI_0|0.88|0.7|0.9|1|1|10|0|332, maker_Scaffold_2594-augustus-gene-0.16-mRNA-1, AED_0.07, QI_11|1|1|1|1|1|10|65|507, genemark_Scaffold_89-abinit-gene-0.34-mRNA-1, eAED_0.06, QI_0|0.83|0.57|1|1|1|7|0|544, maker_Scaffold_371-augustus-gene-0.139-mRNA-1, QI_30|1|1|1|0.92|0.92|14|96|556, maker_Scaffold_591-augustus-gene-0.61-mRNA-1, QI_0|0.5|0.33|1|0.5|0.66|3|0|164, genemark_Scaffold_552-abinit-gene-0.17-mRNA-1, AED_0.12, eAED_0.12, QI_0|0.75|0.4|0.8|1|1|5|0|197, maker_Scaffold_294-augustus-gene-0.128-mRNA-1, AED_0.09, eAED_0.09, QI_0|0.6|0.5|1|1|1|6|14|298, maker_Scaffold_55-augustus-gene-0.62-mRNA-1, AED_0.30, eAED_0.30, QI_0|0.75|0.4|0.8|0.5|0.6|5|0|207